Pathway: Other types of O-glycan biosynthesis - Streptomyces sp. 11-1-2
KEGG pathway strq00514
Organism: Streptomyces sp. 11-1-2 (Prokaryotes > Bacteria > Actinomycetota > Streptomyces)
Genes are placed on KEGG's reference pathway by orthology. The organism may not use every step.
Only part of this genome's gene assignments is listed here.
Class: Metabolism > Glycan biosynthesis and metabolism

[Reactions]
Dolichyl phosphate D-mannose + [Protein]-L-serine <=> Dolichyl phosphate + G13027 (R07620, EC 2.4.1.109). Catalysed by dolichyl-phosphate-mannose-protein mannosyltransferase: CGL27_29030.
